Gut microbiome atlas model msp_1070: Glycolysis / Gluconeogenesis
Organism: [Butyricicoccus] pullicaecorum (metagenomic species pangenome msp_1070)
18 reactions.
The model file names no subsystems; reactions are grouped by the subsystem or pathway that their identifiers have in BiGG, VMH, KEGG or MetaCyc, so a group may be only a fragment of its pathway.

reaction | equation | compartment | EC | gene rule | PMID
2-Phospho-D-glycerate hydro-lyase | 2-Phospho-D-glycerate <=> H2O + Phosphoenolpyruvate | cytosol | 4.2.1.11 | - | -
ATP:pyruvate O2-phosphotransferase | ADP + Phosphoenolpyruvate => ATP + Pyruvate | cytosol | 2.7.1.40 | - | -
pyruvate:thiamin diphosphate acetaldehydetransferase | Pyruvate + TPP + H+ => CO2 + 2-Hydroxyethyl-ThPP | cytosol | 1.2.4.1, 2.2.1.6, 4.1.1.1 | - | -
(S)-Lactate:NAD+ oxidoreductase | NADH + Pyruvate + H+ => NAD + L-Lactate | cytosol | 1.1.1.27 | - | -
pyruvate:ferredoxin 2-oxidoreductase (CoA-acetylating) | CoA + Pyruvate + 2 Oxidizedferredoxin => CO2 + Acetyl-CoA + 2 H+ + 2 Reducedferredoxin | cytosol | 1.2.7.1 | - | -
Ethanol:NAD+ oxidoreductase | NAD + Ethanol <=> NADH + H+ + Acetaldehyde | cytosol | 1.1.1.1, 1.1.1.71 | - | -
alpha-D-Glucose 1-phosphate 1,6-phosphomutase | Glucose-1-phosphate <=> D-glucose-6-phosphate | cytosol | 5.4.2.2, 5.4.2.5 | - | -
alpha-D-Glucose 6-phosphate ketol-isomerase | D-glucose-6-phosphate <=> beta-D-Glucose 6-phosphate | cytosol | 5.1.3.15, 5.3.1.9 | - | -
beta-D-Glucose 6-phosphate ketol-isomerase | beta-D-Glucose 6-phosphate <=> D-fructose-6-phosphate | cytosol | 5.3.1.9 | - | -
D-Glyceraldehyde-3-phosphate ketol-isomerase | Glyceraldehyde3-phosphate <=> Glycerone-phosphate | cytosol | 5.3.1.1 | - | -
D-Glyceraldehyde-3-phosphate:NAD+ oxidoreductase(phosphorylating) | NAD + Phosphate + Glyceraldehyde3-phosphate <=> NADH + 1,3-Bisphospho-D-glycerate | cytosol | 1.2.1.12, 1.2.1.13, 1.2.1.59 | - | -
ATP:3-phospho-D-glycerate 1-phosphotransferase | ADP + 1,3-Bisphospho-D-glycerate => ATP + H+ + 3-Phosphoglycerate | cytosol | 2.7.2.3 | - | -
2-Phospho-D-glycerate 2,3-phosphomutase | 2-Phospho-D-glycerate <=> 3-Phosphoglycerate | cytosol | 5.4.2.1, 5.4.2.4 | - | -
alpha-D-Glucose 1-epimerase | D-Glucose <=> beta-D-Glucose | cytosol | 5.1.3.3 | - | -
ATP:D-glucose 6-phosphotransferase | ATP + beta-D-Glucose => ADP + beta-D-Glucose 6-phosphate | cytosol | 2.7.1.1, 2.7.1.2 | - | -
Arbutin 6-phosphate glucohydrolase | H2O + Arbutin-6P => Quinol + beta-D-Glucose 6-phosphate | cytosol | 3.2.1.86 | - | -
Salicin 6-phosphate glucohydrolase | H2O + Salicin-6P => beta-D-Glucose 6-phosphate + Saligenin | cytosol | 3.2.1.86 | - | -
Protein-N(pai)-phosphohistidine:sugar N(pai)-phosphotransferase | D-Glucose + H+ + Protein N-pros-phosphohistidine => D-glucose-6-phosphate + Protein histidine | cytosol | 2.7.1.69 | - | -